JX_bin_40_pep (JianfengLiu1/Biohydrogen_GEMs_iMeta): Amino Acid Metabolism
Organism: an organism or community that the file does not name
16 reactions and 6 genes.
The model file names no subsystems; reactions are grouped by the subsystem or pathway that their identifiers have in BiGG, VMH, KEGG or MetaCyc, so a group may be only a fragment of its pathway.

reaction | equation | compartment | EC | gene rule | PMID
ACLS_b: Acetolactate synthase | (S)-2-Acetolactate + Thiamine diphosphate <-> Hydroxy ethyl Thiamin diphosphate + Pyruvate | cytosol | 2.2.1.6 | - | -
CITMS: Citramalate synthase | Acetyl-CoA + H2O + Pyruvate -> Citramalate + CoA + H+ | cytosol | - | - | -
CITCIa: Citramalate dehydratase | Citramalate <-> Citraconate + H2O | cytosol | - | - | -
CITCIb: 3-methylmalate hydratase | Citraconate + H2O <-> D-erythro-3-Methylmalate | cytosol | 4.2.1.35 | - | -
ACSERHS: O3-Acetyl-L-serine acetate-lyase (adding hydrogen sulfide) | O-Acetyl-L-serine + Reduced thioredoxin + Thiosulfate -> Acetate + L-Cysteine + Sulfite + Oxidized thioredoxin + H+ | cytosol | - | JX_bin_40_GM000236 | -
ALAD_L: L-alanine dehydrogenase | L-Alanine + H2O + NAD+ -> H+ + NADH + Ammonium + Pyruvate | cytosol | 1.4.1.1 | JX_bin_40_GM000789 | -
CBPS_1: Carbamoyl-phosphate synthase (glutamine-hydrolysing) | 2 ATP + L-Glutamine + H2O + Bicarbonate -> 2 ADP + Carbamoyl phosphate + L-Glutamate + 2 H+ + Phosphate | cytosol | - | JX_bin_40_GM000846 | -
ORNTAC: Ornithine transacetylase | N2-Acetyl-L-ornithine + L-Glutamate <-> N-Acetyl-L-glutamate + Ornithine | cytosol | 2.3.1.35 | - | -
ACGK_1: Acetylglutamate kinase | N-Acetyl-L-glutamate + ATP + H+ -> N-Acetyl-L-glutamyl 5-phosphate + ADP | cytosol | - | - | -
CSPMDDH: Carboxyspermidine dehydrogenase | L-Aspartate 4-semialdehyde + H+ + NADPH + Putrescine -> Carboxyspermidine + H2O + NADP+ | cytosol | 1.5.1.43 | JX_bin_40_GM000723 | -
CSPMDDC: Carboxynorspermidine decarboxylase | Carboxyspermidine + H+ -> CO2 + Spermidine | cytosol | 4.1.1.96 | JX_bin_40_GM000722 | -
PTHRP: Phospho-threonine phosphatase | H2O + L-Threonine O-3-phosphate <-> Phosphate + L-Threonine | cytosol | - | JX_bin_40_GM000784 | -
STPT1: Phosphoserine:homoserine phosphotransferase | L-Homoserine + O-Phospho-L-serine -> O-Phospho-L-homoserine + L-Serine | cytosol | - | - | -
ARGSS2: Argininosuccinate synthase, reversible | L-Aspartate + ATP + L-Citrulline -> AMP + N(omega)-(L-Arginino)succinate + Diphosphate | cytosol | - | - | -
PRATPP_1: Phosphoribosyl-ATP pyrophosphatase | H2O + 1-(5-Phosphoribosyl)-ATP -> Diphosphate + 1-(5-Phosphoribosyl)-AMP | cytosol | - | - | -
SHKK_1: Shikimate kinase | ATP + Shikimate -> ADP + Shikimate 5-phosphate | cytosol | - | - | -

Genes: JX_bin_40_GM000236, JX_bin_40_GM000789, JX_bin_40_GM000846, JX_bin_40_GM000722, JX_bin_40_GM000723, JX_bin_40_GM000784